AGORA2 Bacillus amyloliquefaciens XH7: Alanine and aspartate metabolism
Organism: Bacillus amyloliquefaciens XH7
9 reactions and 14 genes.

1. Alanine glyoxylate aminotransferase (irreversible) (AGTi), EC 2.6.1.44
   L-alanine + glyoxylate -> Glycine + Pyruvate  (cytosol)
   Genes: BAXH7_RS15865 and BAXH7_RS15865

2. Alanine dehydrogenase (EC 1.4.1.1) (ALAD_R)
   L-alanine + H2O + NAD+ <-> H+ + NADH + Ammonium + Pyruvate  (cytosol)
   Genes: BAXH7_RS15345

3. Alanine Racemase (ALAR), EC 5.1.1.1
   L-alanine <-> D-alanine  (cytosol)
   Genes: BAXH7_RS02300 or BAXH7_RS11995

4. D-alanine--D-alanine ligase (EC 6.3.2.4) (ALAALA)
   2 D-alanine + ATP -> ADP + D-Alanyl-D-alanine + H+ + phosphate  (cytosol)

5. D-Amino acid dehydrogenase (DAAD), EC 1.4.99.1
   D-alanine + FAD + H2O -> FADH2 + Ammonium + Pyruvate  (cytosol)
   Genes: BAXH7_RS15945

6. Argininosuccinate Synthase (ARGSS), EC 6.3.4.5
   L-aspartate + ATP + L-citrulline -> AMP + N(omega)-(L-Arginino)succinate + H+ + Diphosphate  (cytosol)
   Genes: BAXH7_RS13890

7. Argininosuccinate Lyase (ARGSL), EC 4.3.2.1
   N(omega)-(L-Arginino)succinate <-> L-arginine + Fumarate  (cytosol)
   Genes: BAXH7_RS13885

8. L-aspartase (ASPT), EC 4.3.1.1
   L-aspartate -> Fumarate + Ammonium  (cytosol)
   Genes: BAXH7_RS11660

9. Aspartate Transaminase (ASPTA), EC 2.6.1.1
   2-Oxoglutarate + L-aspartate <-> L-glutamate + Oxaloacetate  (cytosol)
   Genes: BAXH7_RS02480 or BAXH7_RS05790 or BAXH7_RS01690 or BAXH7_RS16775 or BAXH7_RS02570 or BAXH7_RS15095

Genes: BAXH7_RS15865, BAXH7_RS15345, BAXH7_RS02300, BAXH7_RS11995, BAXH7_RS13885, BAXH7_RS13890, BAXH7_RS11660, BAXH7_RS02480, BAXH7_RS05790, BAXH7_RS01690, BAXH7_RS16775, BAXH7_RS02570, BAXH7_RS15095, BAXH7_RS15945